FNEB6-bin-4_model_KBase_model (celawson87/reverseEcology): Amino sugar and nucleotide sugar metabolism
Organism: an organism or community that the file does not name
9 reactions and 10 genes.
The model file names no subsystems; reactions are grouped by the subsystem or pathway that their identifiers have in BiGG, VMH, KEGG or MetaCyc, so a group may be only a fragment of its pathway.

1. CDPglucose 4,6-hydro-lyase, EC 4.2.1.45
   CDP-glucose -> H2O + CDP-4-dehydro-6-deoxy-D-glucose  (cytosol_0)
   Genes: FNEB6-bin-4.genome.CDS.4320

2. phosphoenolpyruvate N acetyl D mannosamine C 1 carboxyvinyltransferase phosphate hydrolysing 2 carboxy 2 oxoethyl forming, EC 2.5.1.56, 4.1.3.19
   H2O + Phosphoenolpyruvate + N-Acetyl-D-mannosamine -> Phosphate + Neu5Ac  (cytosol_0)
   Genes: FNEB6-bin-4.genome.CDS.4918

3. CTP N acetylneuraminate cytidylyltransferase, EC 2.7.7.43
   CTP + Neu5Ac -> PPi + H+ + CMP-N-acetylneuraminate  (cytosol_0)
   Genes: FNEB6-bin-4.genome.CDS.4919

4. UDP-N-acetylmuramate:NADP+ oxidoreductase, EC 1.1.1.158, 1.3.1.98
   NADP + UDP-MurNAc <-> NADPH + H+ + UDP-N-acetylglucosamine enolpyruvate  (cytosol_0)
   Genes: FNEB6-bin-4.genome.CDS.3769

5. Phosphoenolpyruvate UDP N acetyl D glucosamine 1 carboxyvinyl transferase, EC 2.5.1.7
   UDP-N-acetylglucosamine + Phosphoenolpyruvate <-> Phosphate + UDP-N-acetylglucosamine enolpyruvate  (cytosol_0)
   Genes: FNEB6-bin-4.genome.CDS.4486

6. Acetyl-CoA:D-glucosamine-1-phosphate N-acetyltransferase, EC 2.3.1.157
   Acetyl-CoA + D-Glucosamine1-phosphate -> CoA + H+ + N-Acetyl-D-glucosamine1-phosphate  (cytosol_0)
   Genes: (FNEB6-bin-4.genome.CDS.3661) and (FNEB6-bin-4.genome.CDS.3661)

7. UTP:N-acetyl-alpha-D-glucosamine-1-phosphate uridylyltransferase, EC 2.7.7.23
   UTP + N-Acetyl-D-glucosamine1-phosphate <-> PPi + UDP-N-acetylglucosamine  (cytosol_0)
   Genes: ((FNEB6-bin-4.genome.CDS.3661) and (FNEB6-bin-4.genome.CDS.3661)) or ((FNEB6-bin-4.genome.CDS.2605))

8. UDP-N-acetyl-D-glucosamine 4-epimerase, EC 5.1.3.2, 5.1.3.7
   UDP-N-acetylglucosamine <-> UDP-N-acetyl-D-galactosamine  (cytosol_0)
   Genes: FNEB6-bin-4.genome.CDS.4864 or FNEB6-bin-4.genome.CDS.4904

9. D-Glucosamine 1-phosphate 1,6-phosphomutase, EC 5.4.2.10
   D-Glucosamine1-phosphate <-> D-Glucosamine phosphate  (cytosol_0)
   Genes: FNEB6-bin-4.genome.CDS.3207